# Microbial metabolism in diverse environments - Nocardiopsis sp. LDBS0036 (part 2 of 2)
KEGG pathway nocb01120
Organism: Nocardiopsis sp. LDBS0036 (Prokaryotes > Bacteria > Actinomycetota > Nocardiopsis)
Derived from the reference map by orthology, which does not show that the pathway is active here.
Only part of this genome's gene assignments is listed here.

## Further reactions
- Enolpyruvoyl-2-diphospho-5'-guanosine + 7,8-Didemethyl-8-hydroxy-5-deazariboflavin <=> Dehydro coenzyme F420-0. Enolpyruvoyl-2-diphospho-5'-guanosine + 7,8-Didemethyl-8-hydroxy-5-deazariboflavin <=> GMP + Dehydro coenzyme F420-0 (R12648, EC 2.7.8.28). Catalysed by LPPG:FO 2-phospho-L-lactate transferase: cofD.
- Dehydro coenzyme F420-0 <=> Coenzyme F420-0. Coenzyme F420-0 + FMN <=> Dehydro coenzyme F420-0 + Reduced FMN (R12720, EC 1.3.8.17). Catalysed by dehydro coenzyme F420 reductase / coenzyme F420-0:L-glutamate ligase / coenzyme F420-1:gamma-L-glutamate ligase: UIS43_12515.
- Pyruvate <=> Acetyl-CoA. Pyruvate + CoA + NAD+ <=> Acetyl-CoA + CO2 + NADH + H+ (R00209, EC 1.2.1.104). Catalysed by pyruvate dehydrogenase E1 component subunit alpha: pdhA (UIS43_17645); pyruvate dehydrogenase E1 component subunit beta: UIS43_17650; dihydrolipoyl dehydrogenase: lpdA (UIS43_18930), lpdA (UIS43_26470); pyruvate dehydrogenase E2 component (dihydrolipoyllysine-residue acetyltransferase): UIS43_17655, sucB (UIS43_26465).
- Succinate semialdehyde <=> Succinate. Succinate semialdehyde + NAD+ + H2O <=> Succinate + NADH + H+ (R00713, EC 1.2.1.16). Catalysed by succinate-semialdehyde dehydrogenase / glutarate-semialdehyde dehydrogenase: UIS43_17400.
- Succinate semialdehyde <=> Succinate. Succinate semialdehyde + NADP+ + H2O <=> Succinate + NADPH + H+ (R00714, EC 1.2.1.16, 1.2.1.79). Catalysed by succinate-semialdehyde dehydrogenase / glutarate-semialdehyde dehydrogenase: UIS43_17400.
- (S)-3-Hydroxybutanoyl-CoA <=> Acetoacetyl-CoA. (S)-3-Hydroxybutanoyl-CoA + NADP+ <=> Acetoacetyl-CoA + NADPH + H+ (R01976, EC 1.1.1.157). Catalysed by 3-hydroxybutyryl-CoA dehydrogenase: UIS43_06050, UIS43_23325.
- Oxaloacetate <=> Phosphoenolpyruvate. GTP + Oxaloacetate <=> GDP + Phosphoenolpyruvate + CO2 (R00431, EC 4.1.1.32). Catalysed by phosphoenolpyruvate carboxykinase (GTP): UIS43_14390.
- Oxaloacetate <=> Phosphoenolpyruvate. ITP + Oxaloacetate <=> IDP + Phosphoenolpyruvate + CO2 (R00726, EC 4.1.1.32). Catalysed by phosphoenolpyruvate carboxykinase (GTP): UIS43_14390.
- Adipate semialdehyde <=> Adipate. Adipate semialdehyde + NADP+ + H2O <=> Adipate + NADPH + H+ (R05099, EC 1.2.1.4). Catalysed by NADP-dependent aldehyde dehydrogenase: UIS43_18825.
- L-Glutamate <=> L-Glutamine. 2 L-Glutamate + NADP+ <=> L-Glutamine + 2-Oxoglutarate + NADPH + H+ (R00114, EC 1.4.1.13). Catalysed by glutamate synthase (NADPH) large chain: gltB; glutamate synthase (NADPH) small chain: UIS43_09475.
- L-Glutamate <=> 2-Oxoglutarate. L-Glutamate + NAD+ + H2O <=> 2-Oxoglutarate + Ammonia + NADH + H+ (R00243, EC 1.4.1.2). Catalysed by glutamate dehydrogenase: UIS43_12300.
- 2-Oxoglutarate <=> Succinyl-CoA. 2-Oxoglutarate + CoA + NAD+ <=> Succinyl-CoA + CO2 + NADH + H+ (R08549, EC 1.2.1.105). Catalysed by dihydrolipoyl dehydrogenase: lpdA; multifunctional 2-oxoglutarate metabolism enzyme: UIS43_12070.
- 4-Aminobutanoate <=> Succinate semialdehyde. 4-Aminobutanoate + 2-Oxoglutarate <=> Succinate semialdehyde + L-Glutamate (R01648, EC 2.6.1.19). Catalysed by 4-aminobutyrate aminotransferase: UIS43_12010, UIS43_17405; 4-aminobutyrate aminotransferase / (S)-3-amino-2-methylpropionate transaminase / 5-aminovalerate transaminase: gabT.
- L-Glutamate <=> L-Glutamyl-tRNA(Glu). tRNA(Glu) + L-Glutamate + ATP <=> L-Glutamyl-tRNA(Glu) + Diphosphate + AMP (R05578, EC 6.1.1.17). Catalysed by glutamyl-tRNA synthetase: gltX (UIS43_22455).
- L-Glutamyl-tRNA(Glu) <=> (S)-4-Amino-5-oxopentanoate. L-Glutamyl-tRNA(Glu) + NADPH + H+ <=> (S)-4-Amino-5-oxopentanoate + tRNA(Glu) + NADP+ (R04109, EC 1.2.1.70). Catalysed by glutamyl-tRNA reductase: UIS43_15505.
- (S)-4-Amino-5-oxopentanoate <=> 5-Aminolevulinate. 5-Aminolevulinate <=> (S)-4-Amino-5-oxopentanoate (R02272, EC 5.4.3.8). Catalysed by glutamate-1-semialdehyde 2,1-aminomutase: hemL (UIS43_15440).
- 5-Aminolevulinate <=> Porphobilinogen. 2 5-Aminolevulinate <=> Porphobilinogen + 2 H2O (R00036, EC 4.2.1.24). Catalysed by porphobilinogen synthase: hemB (UIS43_15490).
- Porphobilinogen <=> Hydroxymethylbilane. 4 Porphobilinogen + H2O <=> Hydroxymethylbilane + 4 Ammonia (R00084, EC 2.5.1.61). Catalysed by hydroxymethylbilane synthase: hemC (UIS43_15500).
- Hydroxymethylbilane <=> Uroporphyrinogen III. Hydroxymethylbilane <=> Uroporphyrinogen III + H2O (R03165, EC 4.2.1.75). Catalysed by uroporphyrinogen-III synthase: UIS43_04560; uroporphyrinogen III methyltransferase / synthase: UIS43_15495.
- Uroporphyrinogen III <=> Precorrin 2. 2 S-Adenosyl-L-methionine + Uroporphyrinogen III <=> 2 S-Adenosyl-L-homocysteine + Precorrin 2 (R03194, EC 2.1.1.107). Catalysed by uroporphyrin-III C-methyltransferase / precorrin-2 dehydrogenase / sirohydrochlorin ferrochelatase: cobA (UIS43_10825); uroporphyrinogen III methyltransferase / synthase: UIS43_15495.
- Precorrin 2 <=> Sirohydrochlorin. Precorrin 2 + NAD+ <=> Sirohydrochlorin + NADH + H+ (R03947, EC 1.3.1.76). Catalysed by uroporphyrin-III C-methyltransferase / precorrin-2 dehydrogenase / sirohydrochlorin ferrochelatase: cobA.
- Isocitrate <=> Glyoxylate. Isocitrate <=> Succinate + Glyoxylate (R00479, EC 4.1.3.1). Catalysed by isocitrate/methylisocitrate lyase: aceA (UIS43_00865).
- 3-Phospho-D-glycerate <=> 3-Phosphonooxypyruvate. 3-Phospho-D-glycerate + NAD+ <=> 3-Phosphonooxypyruvate + NADH + H+ (R01513, EC 1.1.1.95). Catalysed by D-3-phosphoglycerate dehydrogenase / 2-oxoglutarate reductase: serA (UIS43_22420).
- D-Fructose 6-phosphate <=> D-Erythrose 4-phosphate. D-Fructose 6-phosphate + Orthophosphate <=> Acetyl phosphate + D-Erythrose 4-phosphate + H2O (R00761, EC 4.1.2.22). Catalysed by xylulose-5-phosphate/fructose-6-phosphate phosphoketolase: UIS43_04650.
- D-Fructose 6-phosphate <=> D-Fructose 1,6-bisphosphate. Diphosphate + D-Fructose 6-phosphate <=> Orthophosphate + D-Fructose 1,6-bisphosphate (R00764, EC 2.7.1.90). Catalysed by ATP-dependent phosphofructokinase / diphosphate-dependent phosphofructokinase: UIS43_09230.
- D-Ribose 5-phosphate <=> 5-Phospho-alpha-D-ribose 1-diphosphate. ATP + D-Ribose 5-phosphate <=> AMP + 5-Phospho-alpha-D-ribose 1-diphosphate (R01049, EC 2.7.6.1). Catalysed by ribose-phosphate pyrophosphokinase: UIS43_13615.
- L-Serine <=> 5,10-Methylenetetrahydromethanopterin. L-Serine + 5,6,7,8-Tetrahydromethanopterin <=> 5,10-Methylenetetrahydromethanopterin + Glycine + H2O (R09099, EC 2.1.2.1). Catalysed by glycine hydroxymethyltransferase: glyA.
- 2-Phospho-D-glycerate <=> 3-Phospho-D-glycerate (R01518, EC 5.4.2.11). Catalysed by 2,3-bisphosphoglycerate-dependent phosphoglycerate mutase: UIS43_15335.
- 6-Phospho-D-gluconate <=> 6-Phospho-2-dehydro-D-gluconate. 6-Phospho-D-gluconate + NAD+ <=> 6-Phospho-2-dehydro-D-gluconate + NADH + H+ (R02032, EC 1.1.1.43). Catalysed by phosphogluconate 2-dehydrogenase: UIS43_04960.
- 6-Phospho-D-gluconate <=> 6-Phospho-2-dehydro-D-gluconate. 6-Phospho-D-gluconate + NADP+ <=> 6-Phospho-2-dehydro-D-gluconate + NADPH + H+ (R02034, EC 1.1.1.43). Catalysed by phosphogluconate 2-dehydrogenase: UIS43_04960.
- alpha-D-Glucose 6-phosphate <=> beta-D-Fructose 6-phosphate (R02740, EC 5.3.1.9). Catalysed by glucose-6-phosphate isomerase: pgi.
- Homogentisate <=> 4-Maleylacetoacetate. Homogentisate + Oxygen <=> 4-Maleylacetoacetate (R02519, EC 1.13.11.5). Catalysed by homogentisate 1,2-dioxygenase: UIS43_03025.
- Formate <=> CO2. Formate + NAD+ <=> H+ + CO2 + NADH (R00519, EC 1.17.1.9). Catalysed by formate dehydrogenase major subunit: fdh (UIS43_18070).
- Formaldehyde <=> Formate. Formaldehyde + NAD+ + H2O <=> Formate + NADH + H+ (R00604, EC 1.2.1.46). Catalysed by glutathione-independent formaldehyde dehydrogenase: UIS43_11010, fdhA (UIS43_15155).
- S-(Hydroxymethyl)glutathione <=> S-Formylglutathione. S-(Hydroxymethyl)glutathione + NAD+ <=> S-Formylglutathione + NADH + H+ (R06983, EC 1.1.1.284). Catalysed by S-(hydroxymethyl)glutathione dehydrogenase / alcohol dehydrogenase: UIS43_04910.
- 4-Hydroxybenzaldehyde <=> 4-Hydroxybenzoate. 4-Hydroxybenzaldehyde + NADP+ + H2O <=> 4-Hydroxybenzoate + NADPH + H+ (R01294, EC 1.2.1.96). Catalysed by 4-hydroxybenzaldehyde dehydrogenase (NADP+): UIS43_22875.
- D-Gluconic acid <=> 6-Phospho-D-gluconate. ATP + D-Gluconic acid <=> ADP + 6-Phospho-D-gluconate (R01737, EC 2.7.1.12). Catalysed by gluconokinase: UIS43_11870.
- L-Aspartate 4-semialdehyde <=> (2S,4S)-4-Hydroxy-2,3,4,5-tetrahydrodipicolinate. L-Aspartate 4-semialdehyde + Pyruvate <=> (2S,4S)-4-Hydroxy-2,3,4,5-tetrahydrodipicolinate + H2O (R10147, EC 4.3.3.7). Catalysed by 4-hydroxy-tetrahydrodipicolinate synthase: UIS43_03190, dapA (UIS43_24960).
- Ectoine <=> 5-Hydroxyectoine. Ectoine + 2-Oxoglutarate + Oxygen <=> 5-Hydroxyectoine + Succinate + CO2 (R08050, EC 1.14.11.55). Catalysed by ectoine hydroxylase: thpD (UIS43_22205).
- 3-Oxopimeloyl-CoA <=> Glutaryl-CoA. 3-Oxopimeloyl-CoA + CoA <=> Glutaryl-CoA + Acetyl-CoA (R05586, EC 2.3.1.16). Catalysed by acetyl-CoA acyltransferase: UIS43_07830, UIS43_14490.
- Xanthine <=> Urate. Xanthine + NAD+ + H2O <=> Urate + NADH + H+ (R02103, EC 1.17.1.4). Catalysed by xanthine dehydrogenase YagR molybdenum-binding subunit: UIS43_02920; xanthine dehydrogenase YagS FAD-binding subunit: UIS43_02915, UIS43_04820.
- Urate <=> 5-Hydroxyisourate. Urate + Oxygen + H2O <=> 5-Hydroxyisourate + Hydrogen peroxide (R02106, EC 1.7.3.3). Catalysed by urate oxidase: pucL (UIS43_25315).
- 5-Hydroxyisourate <=> 5-Hydroxy-2-oxo-4-ureido-2,5-dihydro-1H-imidazole-5-carboxylate. 5-Hydroxyisourate + H2O <=> 5-Hydroxy-2-oxo-4-ureido-2,5-dihydro-1H-imidazole-5-carboxylate (R06601, EC 3.5.2.17). Catalysed by 5-hydroxyisourate hydrolase: uraH (UIS43_25320).
- 5-Hydroxy-2-oxo-4-ureido-2,5-dihydro-1H-imidazole-5-carboxylate <=> (S)-Allantoin. 5-Hydroxy-2-oxo-4-ureido-2,5-dihydro-1H-imidazole-5-carboxylate <=> (S)-Allantoin + CO2 (R06604, EC 4.1.1.97). Catalysed by 2-oxo-4-hydroxy-4-carboxy-5-ureidoimidazoline decarboxylase: uraD (UIS43_25325).
- (S)-Allantoin <=> Allantoate. (S)-Allantoin + H2O <=> Allantoate (R02425, EC 3.5.2.5). Catalysed by allantoinase: UIS43_24850, allB (UIS43_25295).
- Allantoate <=> (S)-Ureidoglycolate + Urea. Allantoate + H2O <=> (S)-Ureidoglycolate + Urea (R02422, EC 3.5.3.4). Catalysed by allantoicase: alc (UIS43_25300).
- Ammonia <=> L-Glutamine. ATP + L-Glutamate + Ammonia <=> ADP + Orthophosphate + L-Glutamine (R00253, EC 6.3.1.2). Catalysed by glutamine synthetase: UIS43_26370, glnA (UIS43_26410).
- 1,3,7-Trimethyluric acid <=> 3,6,8-Trimethylallantoin. 1,3,7-Trimethyluric acid + Oxygen + 2 H2O <=> 3,6,8-Trimethylallantoin + CO2 + Hydrogen peroxide (R07981, EC 1.7.3.3). Catalysed by urate oxidase: pucL.
- Acrylic acid <=> Propenoyl-CoA. Acetyl-CoA + Acrylic acid <=> Acetate + Propenoyl-CoA (R05509, EC 2.8.3.12). Catalysed by glutaconate CoA-transferase, subunit A: UIS43_05100; glutaconate CoA-transferase, subunit B: UIS43_05095.
- Acrylic acid <=> Acrylamide. Acrylic acid + Ammonia <=> Acrylamide + H2O (R05551, EC 3.5.1.4). Catalysed by amidase: UIS43_10750.
- 3'-Phosphoadenylyl sulfate <=> Adenylyl sulfate. 3'-Phosphoadenylyl sulfate + H2O <=> Adenylyl sulfate + Orthophosphate (R00508, EC 3.1.3.7). Catalysed by 3'(2'), 5'-bisphosphate nucleotidase: UIS43_10095, UIS43_13580.
- O-Succinyl-L-homoserine + Hydrogen sulfide <=> L-Homocysteine + Succinate (R01288, EC 2.5.1.48). Catalysed by cystathionine gamma-synthase: UIS43_21965.
- Thiosulfate <=> Sulfite. Thiosulfate + Cyanide ion <=> Sulfite + Thiocyanate (R01931, EC 2.8.1.1). Catalysed by thiosulfate/3-mercaptopyruvate sulfurtransferase: UIS43_15400, UIS43_21510.
- Parapyruvate <=> Pyruvate. Parapyruvate <=> 2 Pyruvate (R00008, EC 4.1.3.17). Catalysed by 4-hydroxy-4-methyl-2-oxoglutarate aldolase: UIS43_00825.
- D-Glucose 1-phosphate <=> UDP-glucose. UTP + D-Glucose 1-phosphate <=> Diphosphate + UDP-glucose (R00289, EC 2.7.7.9). Catalysed by UTP--glucose-1-phosphate uridylyltransferase: galU (UIS43_14110).
- UDP-glucose <=> UDP-glucuronate. UDP-glucose + H2O + 2 NAD+ <=> UDP-glucuronate + 2 NADH + 2 H+ (R00286, EC 1.1.1.22). Catalysed by UDPglucose 6-dehydrogenase: UIS43_13065.
- 4-Carboxy-4-hydroxy-2-oxoadipate <=> Pyruvate + Oxaloacetate. 4-Carboxy-4-hydroxy-2-oxoadipate <=> Oxaloacetate + Pyruvate (R00350, EC 4.1.3.17). Catalysed by 4-hydroxy-4-methyl-2-oxoglutarate aldolase: UIS43_00825.
- O-Phospho-L-serine <=> L-Serine. O-Phospho-L-serine + H2O <=> L-Serine + Orthophosphate (R00582, EC 3.1.3.3). Catalysed by phosphoserine phosphatase: serB (UIS43_18775).
- Ethanol <=> Acetaldehyde. Ethanol + NADP+ <=> Acetaldehyde + NADPH + H+ (R00746, EC 1.1.1.2). Catalysed by alcohol dehydrogenase (NADP+): UIS43_02145.
- Ethanol <=> Acetaldehyde. Ethanol + NAD+ <=> Acetaldehyde + NADH + H+ (R00754, EC 1.1.1.1). Catalysed by S-(hydroxymethyl)glutathione dehydrogenase / alcohol dehydrogenase: UIS43_04910; alcohol dehydrogenase, propanol-preferring: UIS43_00225.
- D-Fructose 1-phosphate <=> Glycerone phosphate. D-Fructose 1-phosphate <=> Glycerone phosphate + D-Glyceraldehyde (R02568, EC 4.1.2.13). Catalysed by fructose-bisphosphate aldolase, class II: UIS43_05430, fbaA.
- alpha-D-Glucose <=> beta-D-Glucose (R01602, EC 5.1.3.3). Catalysed by aldose 1-epimerase: UIS43_26080.
- beta-D-Glucose <=> beta-D-Glucose 6-phosphate. ATP + beta-D-Glucose <=> ADP + beta-D-Glucose 6-phosphate (R01600, EC 2.7.1.2). Catalysed by glucokinase: UIS43_05440, UIS43_09270, UIS43_21420.
- beta-D-Glucose <=> beta-D-Glucose 6-phosphate. Polyphosphate + beta-D-Glucose <=> Polyphosphate + beta-D-Glucose 6-phosphate (R02187, EC 2.7.1.63). Catalysed by polyphosphate glucokinase: UIS43_01120.
- alpha-D-Glucose <=> alpha-D-Glucose 6-phosphate. ATP + alpha-D-Glucose <=> ADP + alpha-D-Glucose 6-phosphate (R01786, EC 2.7.1.2). Catalysed by glucokinase: UIS43_05440, UIS43_09270, UIS43_21420.
- alpha-D-Glucose <=> alpha-D-Glucose 6-phosphate. Polyphosphate + alpha-D-Glucose <=> Polyphosphate + alpha-D-Glucose 6-phosphate (R02189, EC 2.7.1.63). Catalysed by polyphosphate glucokinase: UIS43_01120.
- Butanoyl-CoA <=> Crotonoyl-CoA. Butanoyl-CoA + FAD <=> FADH2 + Crotonoyl-CoA (R01175, EC 1.3.8.1). Catalysed by butyryl-CoA dehydrogenase: UIS43_17215.
- Benzoyl phosphate <=> Benzoate. Benzoyl phosphate + H2O <=> Benzoate + Orthophosphate (R01421, EC 3.6.1.7). Catalysed by acylphosphatase: UIS43_22635.
- Cholesterol <=> Cholest-4-en-3-one. Cholesterol + Oxygen <=> Cholest-4-en-3-one + Hydrogen peroxide (R01459, EC 1.1.3.6). Catalysed by cholesterol oxidase: UIS43_23905.
- Delta4-Dafachronic acid <=> (25S)-3-Oxocholest-4-en-26-oyl-CoA. ATP + Delta4-Dafachronic acid + CoA <=> AMP + Diphosphate + (25S)-3-Oxocholest-4-en-26-oyl-CoA (R10770, EC 6.2.1.42). Catalysed by 3-oxocholest-4-en-26-oate---CoA ligase: UIS43_24775.
- (25R)-3-Oxocholest-4-en-26-oate <=> (25R)-3-Oxocholest-4-en-26-oyl-CoA. (25R)-3-Oxocholest-4-en-26-oate + ATP + CoA <=> (25R)-3-Oxocholest-4-en-26-oyl-CoA + AMP + Diphosphate (R13461, EC 6.2.1.42). Catalysed by 3-oxocholest-4-en-26-oate---CoA ligase: UIS43_24775.
- Pyridoxine <=> Pyridoxal. Pyridoxine + NADP+ <=> Pyridoxal + NADPH + H+ (R01708, EC 1.1.1.65). Catalysed by pyridoxine 4-dehydrogenase: UIS43_05130, UIS43_05135.
- Pyridoxamine <=> Pyridoxal. Pyridoxamine + H2O + Oxygen <=> Pyridoxal + Ammonia + Hydrogen peroxide (R01710, EC 1.4.3.5). Catalysed by pyridoxamine 5'-phosphate oxidase: UIS43_02460, UIS43_07745, pdxH (UIS43_14520).
- Pyridoxine <=> Pyridoxal. Pyridoxine + Oxygen <=> Pyridoxal + Hydrogen peroxide (R01711, EC 1.4.3.5). Catalysed by pyridoxamine 5'-phosphate oxidase: UIS43_02460, UIS43_07745, pdxH.
- L-Homoserine <=> O-Phospho-L-homoserine. ATP + L-Homoserine <=> ADP + O-Phospho-L-homoserine (R01771, EC 2.7.1.39). Catalysed by homoserine kinase: thrB (UIS43_23165).
- O-Phospho-L-homoserine <=> L-Threonine. O-Phospho-L-homoserine + H2O <=> L-Threonine + Orthophosphate (R01466, EC 4.2.3.1). Catalysed by threonine synthase: thrC (UIS43_14690), thrC (UIS43_23160).
- L-Threonine <=> Glycine. L-Threonine <=> Glycine + Acetaldehyde (R00751, EC 4.1.2.48). Catalysed by threonine aldolase: UIS43_11905.
- L-Homoserine <=> L-Aspartate 4-semialdehyde. L-Homoserine + NAD+ <=> L-Aspartate 4-semialdehyde + NADH + H+ (R01773, EC 1.1.1.3). Catalysed by homoserine dehydrogenase: UIS43_23155.
- L-Homoserine <=> L-Aspartate 4-semialdehyde. L-Homoserine + NADP+ <=> L-Aspartate 4-semialdehyde + NADPH + H+ (R01775, EC 1.1.1.3). Catalysed by homoserine dehydrogenase: UIS43_23155.
- Pectin <=> Pectate. Pectin + n H2O <=> n Methanol + Pectate (R02362, EC 3.1.1.11). Catalysed by pectinesterase: UIS43_00675.
- Pectate <=> 4-(4-Deoxy-alpha-D-gluc-4-enuronosyl)-D-galacturonate. Pectate <=> 4-(4-Deoxy-alpha-D-gluc-4-enuronosyl)-D-galacturonate + Pectate (R02361, EC 4.2.2.2). Catalysed by pectate lyase: UIS43_08350, UIS43_20670, UIS43_24230.
- L-Rhamnose <=> L-Rhamnulose (R02437, EC 5.3.1.14). Catalysed by L-rhamnose isomerase / sugar isomerase: rhaI (UIS43_05545).
- L-Rhamnulose <=> L-Rhamnulose 1-phosphate. ATP + L-Rhamnulose <=> ADP + L-Rhamnulose 1-phosphate (R03014, EC 2.7.1.5). Catalysed by rhamnulokinase: UIS43_05535.
- D-Mannonate <=> D-Fructuronate. D-Mannonate + NAD+ <=> D-Fructuronate + NADH + H+ (R02454, EC 1.1.1.57). Catalysed by fructuronate reductase: UIS43_10040.
- Cyclohexanone <=> epsilon-Caprolactone. Cyclohexanone + Oxygen + NADPH + H+ <=> epsilon-Caprolactone + NADP+ + H2O (R02231, EC 1.14.13.22). Catalysed by cyclohexanone monooxygenase: UIS43_20770.
- N-Succinyl-LL-2,6-diaminoheptanedioate <=> LL-2,6-Diaminoheptanedioate. N-Succinyl-LL-2,6-diaminoheptanedioate + H2O <=> Succinate + LL-2,6-Diaminoheptanedioate (R02734, EC 3.5.1.18). Catalysed by succinyl-diaminopimelate desuccinylase: dapE (UIS43_13165).
- LL-2,6-Diaminoheptanedioate <=> meso-2,6-Diaminoheptanedioate (R02735, EC 5.1.1.7). Catalysed by diaminopimelate epimerase: dapF (UIS43_25110).
- meso-2,6-Diaminoheptanedioate <=> L-Lysine. meso-2,6-Diaminoheptanedioate <=> L-Lysine + CO2 (R00451, EC 4.1.1.20). Catalysed by diaminopimelate decarboxylase: lysA (UIS43_23150).
- L-Fuculose 1-phosphate <=> (S)-Lactaldehyde + Glycerone phosphate. L-Fuculose 1-phosphate <=> Glycerone phosphate + (S)-Lactaldehyde (R02262, EC 4.1.2.17). Catalysed by L-fuculose-phosphate aldolase: UIS43_19125.
- 2-Hydroxycyclohexan-1-one <=> 1-Oxa-2-oxo-3-hydroxycycloheptane. NADPH + 2-Hydroxycyclohexan-1-one + H+ + Oxygen <=> NADP+ + 1-Oxa-2-oxo-3-hydroxycycloheptane + H2O (R06622, EC 1.14.13.22). Catalysed by cyclohexanone monooxygenase: UIS43_20770.
- 2-Carboxy-2,5-dihydro-5-oxofuran-2-acetate <=> 2-Oxo-2,3-dihydrofuran-5-acetate. 2-Carboxy-2,5-dihydro-5-oxofuran-2-acetate <=> 2-Oxo-2,3-dihydrofuran-5-acetate + CO2 (R03470, EC 4.1.1.44). Catalysed by 4-carboxymuconolactone decarboxylase: UIS43_05085; 3-oxoadipate enol-lactonase / 4-carboxymuconolactone decarboxylase: UIS43_19115.
- D-Allose 6-phosphate <=> D-Allulose 6-phosphate (R09030, EC 5.3.1.6). Catalysed by ribose 5-phosphate isomerase B: UIS43_10710.
- 3-Hydroxy-3-(4-methylpent-3-en-1-yl)glutaryl-CoA <=> 7-Methyl-3-oxo-6-octenoyl-CoA. 3-Hydroxy-3-(4-methylpent-3-en-1-yl)glutaryl-CoA <=> 7-Methyl-3-oxo-6-octenoyl-CoA + Acetate (R08090, EC 4.1.3.4). Catalysed by hydroxymethylglutaryl-CoA lyase: UIS43_26590.
- 7-Methyl-3-oxo-6-octenoyl-CoA <=> 5-Methylhex-4-enoyl-CoA + Acetyl-CoA. 7-Methyl-3-oxo-6-octenoyl-CoA + CoA <=> 5-Methylhex-4-enoyl-CoA + Acetyl-CoA (R08091, EC 2.3.1.16). Catalysed by acetyl-CoA acyltransferase: UIS43_07830, UIS43_14490.
- (2E)-5-Methylhexa-2,4-dienoyl-CoA <=> 3-Hydroxy-5-methylhex-4-enoyl-CoA. (2E)-5-Methylhexa-2,4-dienoyl-CoA + H2O <=> 3-Hydroxy-5-methylhex-4-enoyl-CoA (R08093, EC 4.2.1.17). Catalysed by enoyl-CoA hydratase: UIS43_22830.
- 5-Methyl-3-oxo-4-hexenoyl-CoA <=> 3-Methylcrotonyl-CoA. 5-Methyl-3-oxo-4-hexenoyl-CoA + CoA <=> 3-Methylcrotonyl-CoA + Acetyl-CoA (R08095, EC 2.3.1.16). Catalysed by acetyl-CoA acyltransferase: UIS43_07830, UIS43_14490.
- O-Phospho-L-serine <=> 3-Phosphonooxypyruvate. O-Phospho-L-serine + 2-Oxoglutarate <=> 3-Phosphonooxypyruvate + L-Glutamate (R04173, EC 2.6.1.52). Catalysed by phosphoserine aminotransferase: serC (UIS43_14530).
- 2,3,4,5-Tetrahydrodipicolinate <=> (2S,4S)-4-Hydroxy-2,3,4,5-tetrahydrodipicolinate. 2,3,4,5-Tetrahydrodipicolinate + NAD+ + H2O <=> (2S,4S)-4-Hydroxy-2,3,4,5-tetrahydrodipicolinate + NADH + H+ (R04198, EC 1.17.1.8). Catalysed by 4-hydroxy-tetrahydrodipicolinate reductase: dapB (UIS43_24935).
- 2,3,4,5-Tetrahydrodipicolinate <=> (2S,4S)-4-Hydroxy-2,3,4,5-tetrahydrodipicolinate. 2,3,4,5-Tetrahydrodipicolinate + NADP+ + H2O <=> (2S,4S)-4-Hydroxy-2,3,4,5-tetrahydrodipicolinate + NADPH + H+ (R04199, EC 1.17.1.8). Catalysed by 4-hydroxy-tetrahydrodipicolinate reductase: dapB.
- 2,3,4,5-Tetrahydrodipicolinate <=> N-Succinyl-2-L-amino-6-oxoheptanedioate. Succinyl-CoA + 2,3,4,5-Tetrahydrodipicolinate + H2O <=> CoA + N-Succinyl-2-L-amino-6-oxoheptanedioate (R04365, EC 2.3.1.117). Catalysed by 2,3,4,5-tetrahydropyridine-2,6-dicarboxylate N-succinyltransferase: UIS43_13170.
- N-Succinyl-LL-2,6-diaminoheptanedioate <=> N-Succinyl-2-L-amino-6-oxoheptanedioate. N-Succinyl-LL-2,6-diaminoheptanedioate + 2-Oxoglutarate <=> N-Succinyl-2-L-amino-6-oxoheptanedioate + L-Glutamate (R04475, EC 2.6.1.17). Catalysed by acetylornithine/N-succinyldiaminopimelate aminotransferase: UIS43_08955; N-succinyldiaminopimelate aminotransferase: UIS43_22775.
- Chloroacetaldehyde <=> Chloroacetic acid. Chloroacetaldehyde + NAD+ + H2O <=> Chloroacetic acid + NADH + H+ (R05286, EC 1.2.1.3). Catalysed by aldehyde dehydrogenase (NAD+): UIS43_03330, UIS43_09855, UIS43_10720.
- Chloroacetic acid <=> Glycolate. Chloroacetic acid + H2O <=> Glycolate + Hydrochloric acid (R05287, EC 3.8.1.2, 3.8.1.3). Catalysed by 2-haloacid dehalogenase: UIS43_19940, UIS43_23825; haloacetate dehalogenase: UIS43_04365, UIS43_25890, UIS43_26865.
- trans-3-Chloro-2-propene-1-ol <=> trans-3-Chloroallyl aldehyde. trans-3-Chloro-2-propene-1-ol + NAD+ <=> trans-3-Chloroallyl aldehyde + NADH + H+ (R05233, EC 1.1.1.1). Catalysed by S-(hydroxymethyl)glutathione dehydrogenase / alcohol dehydrogenase: UIS43_04910; alcohol dehydrogenase, propanol-preferring: UIS43_00225.
- trans-3-Chloroallyl aldehyde <=> trans-3-Chloroacrylic acid. trans-3-Chloroallyl aldehyde + H2O <=> trans-3-Chloroacrylic acid + 2 H+ (R05237, EC 1.2.1.3). Catalysed by aldehyde dehydrogenase (NAD+): UIS43_03330, UIS43_09855, UIS43_10720.
- cis-3-Chloro-2-propene-1-ol <=> cis-3-Chloroallyl aldehyde. cis-3-Chloro-2-propene-1-ol + NAD+ <=> cis-3-Chloroallyl aldehyde + NADH + H+ (R05234, EC 1.1.1.1). Catalysed by S-(hydroxymethyl)glutathione dehydrogenase / alcohol dehydrogenase: UIS43_04910; alcohol dehydrogenase, propanol-preferring: UIS43_00225.
- cis-3-Chloroallyl aldehyde <=> cis-3-Chloroacrylic acid. cis-3-Chloroallyl aldehyde + H2O <=> cis-3-Chloroacrylic acid + 2 H+ (R05238, EC 1.2.1.3). Catalysed by aldehyde dehydrogenase (NAD+): UIS43_03330, UIS43_09855, UIS43_10720.
- Benzoylacetyl-CoA <=> Benzoyl-CoA. Benzoylacetyl-CoA + CoA <=> Benzoyl-CoA + Acetyl-CoA (R05506, EC 2.3.1.16). Catalysed by acetyl-CoA acyltransferase: UIS43_07830, UIS43_14490.
- 3-(3-Hydroxyphenyl)propanoic acid <=> 3-(2,3-Dihydroxyphenyl)propanoate. 3-(3-Hydroxyphenyl)propanoic acid + Oxygen + NADH + H+ <=> 3-(2,3-Dihydroxyphenyl)propanoate + H2O + NAD+ (R06786, EC 1.14.13.127). Catalysed by 3-(3-hydroxy-phenyl)propionate hydroxylase: UIS43_03020.
- D-Mannonate <=> 2-Dehydro-3-deoxy-D-gluconate. D-Mannonate <=> 2-Dehydro-3-deoxy-D-gluconate + H2O (R05606, EC 4.2.1.8). Catalysed by mannonate dehydratase: manD (UIS43_10030), manD (UIS43_27595).
- 1-Hydroxymethylnaphthalene <=> 1-Naphthaldehyde. 1-Hydroxymethylnaphthalene + NAD+ <=> 1-Naphthaldehyde + NADH + H+ (R06917, EC 1.1.1.1). Catalysed by S-(hydroxymethyl)glutathione dehydrogenase / alcohol dehydrogenase: UIS43_04910; alcohol dehydrogenase, propanol-preferring: UIS43_00225.
- (2-Naphthyl)methanol <=> 2-Naphthaldehyde. (2-Naphthyl)methanol + NAD+ <=> 2-Naphthaldehyde + NADH + H+ (R06927, EC 1.1.1.1). Catalysed by S-(hydroxymethyl)glutathione dehydrogenase / alcohol dehydrogenase: UIS43_04910; alcohol dehydrogenase, propanol-preferring: UIS43_00225.
- 2-Phenylacetamide <=> Phenylacetic acid. 2-Phenylacetamide + H2O <=> Phenylacetic acid + Ammonia (R02540, EC 3.5.1.4). Catalysed by amidase: UIS43_10750.
- Benzamide <=> Benzoate. Benzamide + H2O <=> Benzoate + Ammonia (R05590, EC 3.5.1.4). Catalysed by amidase: UIS43_10750.
- L-Fucose <=> L-Fucono-1,5-lactone. L-Fucose + NAD+ <=> L-Fucono-1,5-lactone + NADH + H+ (R08926, EC 1.1.1.122). Catalysed by D-threo-aldose 1-dehydrogenase: UIS43_27720.
- Methanesulfonic acid <=> Sulfite. Methanesulfonic acid + Reduced FMN + Oxygen <=> FMN + Sulfite + H2O + Formaldehyde (R10206, EC 1.14.14.34, 1.14.14.5). Catalysed by FMN reductase: UIS43_05885, UIS43_12235.
- 4-Hydroxy-3-methylbenzaldehyde <=> 4-Hydroxy-3-methylbenzoate. 4-Hydroxy-3-methylbenzaldehyde + NADP+ + H2O <=> 4-Hydroxy-3-methylbenzoate + NADPH + H+ (R11195, EC 1.2.1.96). Catalysed by 4-hydroxybenzaldehyde dehydrogenase (NADP+): UIS43_22875.
- 2-Aminoethylphosphonate <=> Phosphonoacetaldehyde. 2-Aminoethylphosphonate + Oxygen + H2O <=> Phosphonoacetaldehyde + Ammonia + Hydrogen peroxide (R13389, EC 1.5.3.27). Catalysed by 2-(methylaminoethyl)phosphonate oxidase: UIS43_12765.
- 3,24-Dioxocholest-4-en-26-oyl-CoA <=> 3-Oxochol-4-en-24-oyl-CoA. 3,24-Dioxocholest-4-en-26-oyl-CoA + CoA <=> 3-Oxochol-4-en-24-oyl-CoA + Propanoyl-CoA (R13467, EC 2.3.1.16). Catalysed by acetyl-CoA acyltransferase: UIS43_07830, UIS43_14490.
- 3,22-Dioxochol-4-en-24-oyl-CoA <=> 3-Oxopregnene-20-carboxyl-CoA. 3,22-Dioxochol-4-en-24-oyl-CoA + CoA <=> 3-Oxopregnene-20-carboxyl-CoA + Acetyl-CoA (R13471, EC 2.3.1.16). Catalysed by acetyl-CoA acyltransferase: UIS43_07830, UIS43_14490.
- (2E)-3-[(3aS,4S,5R,7aS)-5-Hydroxy-7a-methyl-1-oxooctahydro-1H-inden-4-yl]prop-2-enoyl-CoA <=> 3-[(3aS,4S,5R,7aS)-5-Hydroxy-7a-methyl-1-oxooctahydro-1H-inden-4-yl]-3-hydroxypropanoyl-CoA. (2E)-3-[(3aS,4S,5R,7aS)-5-Hydroxy-7a-methyl-1-oxooctahydro-1H-inden-4-yl]prop-2-enoyl-CoA + H2O <=> 3-[(3aS,4S,5R,7aS)-5-Hydroxy-7a-methyl-1-oxooctahydro-1H-inden-4-yl]-3-hydroxypropanoyl-CoA (R13477, EC 4.2.1.-). Catalysed by enoyl-CoA hydratase: UIS43_24835.
- 3-[(3aS,4S,5R,7aS)-5-Hydroxy-7a-methyl-1-oxooctahydro-1H-inden-4-yl]-3-oxopropanoyl-CoA <=> (3aS,4S,5R,7aS)-5-Hydroxy-7a-methyl-1-oxooctahydro-1H-indene-4-carboxyl-CoA + Acetyl-CoA. 3-[(3aS,4S,5R,7aS)-5-Hydroxy-7a-methyl-1-oxooctahydro-1H-inden-4-yl]-3-oxopropanoyl-CoA + CoA <=> (3aS,4S,5R,7aS)-5-Hydroxy-7a-methyl-1-oxooctahydro-1H-indene-4-carboxyl-CoA + Acetyl-CoA (R13479, EC 2.3.1.16). Catalysed by acetyl-CoA acyltransferase: UIS43_07830, UIS43_14490.
- 9-Carboxy-6-methyl-3,7-dioxononanoyl-CoA <=> 7-Carboxy-4-methyl-5-oxoheptanoyl-CoA. 9-Carboxy-6-methyl-3,7-dioxononanoyl-CoA + CoA <=> 7-Carboxy-4-methyl-5-oxoheptanoyl-CoA + Acetyl-CoA (R13483, EC 2.3.1.16). Catalysed by acetyl-CoA acyltransferase: UIS43_07830, UIS43_14490.

## Other genes on the map
- UIS43_21750: CaiB/BaiF CoA-transferase family protein [K01796; EC 5.1.99.4]
- UIS43_07100: glucose 1-dehydrogenase [K22969; EC 1.1.1.47]

## Modules complete in this genome
- Ectoine biosynthesis, aspartate => ectoine (M00033)
- Pentose phosphate pathway (Pentose phosphate cycle) (M00004)
- Pentose phosphate pathway, oxidative phase, glucose-6P => ribulose-5P (M00006)
- Pentose phosphate pathway, non-oxidative phase, fructose-6P => ribose-5P (M00007)
- Entner-Doudoroff pathway, glucose-6P => glyceraldehyde-3P + pyruvate (M00008)
- Assimilatory sulfate reduction, sulfate => H2S (M00176)
- Dissimilatory nitrate reduction, nitrate => ammonia (M00530)
- CAM (Crassulacean acid metabolism), dark (M00168)
